Pathway: Arginine and proline metabolism - Staphylococcus aureus subsp. aureus USA300_TCH1516 (CA-MRSA)
KEGG pathway sax00330
Organism: Staphylococcus aureus subsp. aureus USA300_TCH1516 (CA-MRSA) (Prokaryotes > Bacteria > Bacilli > Staphylococcus)
Derived from the reference map by orthology, which does not show that the pathway is active here.
Class: Metabolism > Amino acid metabolism

Proline metabolism (module M00972, complete in this genome):
1) L-Ornithine <=> L-Glutamate 5-semialdehyde. L-Ornithine + 2-Oxoglutarate <=> L-Glutamate 5-semialdehyde + L-Glutamate (R00667, EC 2.6.1.13). Catalysed by ornithine--oxo-acid transaminase: argD (USA300HOU_0198), rocD (USA300HOU_0916).
2) L-Glutamate 5-semialdehyde <=> (S)-1-Pyrroline-5-carboxylate. L-Glutamate 5-semialdehyde <=> (S)-1-Pyrroline-5-carboxylate + H2O (R03314). Non-enzymatic.
3) (S)-1-Pyrroline-5-carboxylate <=> L-Proline. L-Proline + NAD+ <=> (S)-1-Pyrroline-5-carboxylate + NADH + H+ (R01248, EC 1.5.1.2). Catalysed by pyrroline-5-carboxylate reductase: USA300HOU_1504. Alternatively: L-Proline + NADP+ <=> (S)-1-Pyrroline-5-carboxylate + NADPH + H+ (R01251, EC 1.5.1.2). Catalysed by pyrroline-5-carboxylate reductase: USA300HOU_1504.
4) L-Proline => (S)-1-Pyrroline-5-carboxylate. L-Proline + Quinone <=> (S)-1-Pyrroline-5-carboxylate + Hydroquinone (R01253, EC 1.5.5.2). Catalysed by proline dehydrogenase: putA (USA300HOU_1756).

Further reactions:
* N4-Acetylaminobutanal => 4-Acetamidobutanoate. N4-Acetylaminobutanal + NAD+ + H2O <=> 4-Acetamidobutanoate + NADH + H+ (R05050, EC 1.2.1.3). Catalysed by aldehyde dehydrogenase (NAD+): aldH2 (USA300HOU_0181), aldA (USA300HOU_2110).
* L-Glutamate 5-semialdehyde => L-Glutamate. L-Glutamate 5-semialdehyde + NADP+ + H2O <=> L-Glutamate + NADPH + H+ (R13148, EC 1.2.1.88). Catalysed by 1-pyrroline-5-carboxylate dehydrogenase: USA300HOU_2549.
* L-Arginine => L-Ornithine. L-Arginine + H2O <=> L-Ornithine + Urea (R00551, EC 3.5.3.1). Catalysed by arginase: arg (USA300HOU_2154).
* N(omega)-Hydroxyarginine => Nitric oxide. 2 N(omega)-Hydroxyarginine + Reduced flavodoxin + 2 Oxygen <=> 2 L-Citrulline + 2 Nitric oxide + Oxidized flavodoxin + 2 H2O (R11713, EC 1.14.14.47). Catalysed by nitric-oxide synthase, bacterial: USA300HOU_1916.
* L-Arginine => N(omega)-Hydroxyarginine. 2 L-Arginine + 2 Reduced flavodoxin + 2 Oxygen <=> 2 N(omega)-Hydroxyarginine + 2 Oxidized flavodoxin + 2 H2O (R11712, EC 1.14.14.47). Catalysed by nitric-oxide synthase, bacterial: USA300HOU_1916.
* 4-Aminobutyraldehyde => 4-Aminobutanoate. 4-Aminobutyraldehyde + NADP+ + H2O <=> 4-Aminobutanoate + NADPH + H+ (R01986, EC 1.2.1.3). Catalysed by aldehyde dehydrogenase (NAD+): aldH2, aldA.
* 4-Aminobutyraldehyde => 4-Aminobutanoate. 4-Aminobutyraldehyde + NAD+ + H2O <=> 4-Aminobutanoate + NADH + H+ (R02549, EC 1.2.1.3). Catalysed by aldehyde dehydrogenase (NAD+): aldH2, aldA.
* Putrescine => N-Acetylputrescine. Acetyl-CoA + Putrescine <=> CoA + N-Acetylputrescine (R01154, EC 2.3.1.57). Catalysed by diamine N-acetyltransferase: USA300HOU_0057.
* L-Glutamate 5-semialdehyde => L-Glutamate. L-Glutamate 5-semialdehyde + NAD+ + H2O <=> L-Glutamate + NADH + H+ (R00245, EC 1.2.1.88). Catalysed by 1-pyrroline-5-carboxylate dehydrogenase: USA300HOU_2549.
* (S)-1-Pyrroline-5-carboxylate => L-Glutamate. (S)-1-Pyrroline-5-carboxylate + NAD+ + 2 H2O <=> L-Glutamate + NADH + H+ (R00707, EC 1.2.1.88). Catalysed by 1-pyrroline-5-carboxylate dehydrogenase: USA300HOU_2549.
* L-1-Pyrroline-3-hydroxy-5-carboxylate => Hydroxyproline. Hydroxyproline + NAD+ <=> L-1-Pyrroline-3-hydroxy-5-carboxylate + NADH + H+ (R03291, EC 1.5.1.2). Catalysed by pyrroline-5-carboxylate reductase: USA300HOU_1504.
* L-1-Pyrroline-3-hydroxy-5-carboxylate => Hydroxyproline. Hydroxyproline + NADP+ <=> L-1-Pyrroline-3-hydroxy-5-carboxylate + NADPH + H+ (R03293, EC 1.5.1.2). Catalysed by pyrroline-5-carboxylate reductase: USA300HOU_1504.
* L-4-Hydroxyglutamate semialdehyde => L-erythro-4-Hydroxyglutamate. L-erythro-4-Hydroxyglutamate + NADH + H+ <=> L-4-Hydroxyglutamate semialdehyde + NAD+ + H2O (R05051, EC 1.2.1.88). Catalysed by 1-pyrroline-5-carboxylate dehydrogenase: USA300HOU_2549.
* L-erythro-4-Hydroxyglutamate => (4R)-4-Hydroxy-2-oxoglutarate. D-Aspartate + (4R)-4-Hydroxy-2-oxoglutarate <=> Oxaloacetate + L-erythro-4-Hydroxyglutamate (R05053, EC 2.6.1.21). Catalysed by D-alanine transaminase: daaA (USA300HOU_1741).
* L-1-Pyrroline-3-hydroxy-5-carboxylate => L-erythro-4-Hydroxyglutamate. L-1-Pyrroline-3-hydroxy-5-carboxylate + NAD+ + 2 H2O <=> L-erythro-4-Hydroxyglutamate + NADH + H+ (R04444, EC 1.2.1.88). Catalysed by 1-pyrroline-5-carboxylate dehydrogenase: USA300HOU_2549.
* L-1-Pyrroline-3-hydroxy-5-carboxylate => L-erythro-4-Hydroxyglutamate. L-1-Pyrroline-3-hydroxy-5-carboxylate + NADP+ + 2 H2O <=> L-erythro-4-Hydroxyglutamate + NADPH + H+ (R04445, EC 1.2.1.88). Catalysed by 1-pyrroline-5-carboxylate dehydrogenase: USA300HOU_2549.

Modules complete in this genome:
* Proline degradation, proline => glutamate (M00970)
* Proline metabolism (M00972)
